Cardiolipin Biosynthesis CL(i-12:0/i-14:0/i-12:0/i-21:0) (SMP0051832, PW052740)

Organism: Homo sapiens
Category: Disease

Summary
Cardiolipin (CL) is an important component of the inner mitochondrial membrane where it constitutes about 20% of the total lipid composition. It is essential for the optimal function of numerous enzymes that are involved in mitochondrial energy metabolism. (Wikipedia) Cardiolipin biosynthesis occurs mainly in the mitochondria, but there also exists an alternative synthesis route for CDP-diacylglycerol that takes place in the endoplasmic reticulum. This second route may supplement this pathway. All membrane-localized enzymes are coloured dark green in the image. First, dihydroxyacetone phosphate (or glycerone phosphate) from glycolysis is used by the cytosolic enzyme glycerol-3-phosphate dehydrogenase [NAD(+)] to synthesize sn-glycerol 3-phosphate. Second, the mitochondrial outer membrane enzyme glycerol-3-phosphate acyltransferase esterifies an acyl-group to the sn-1 position of sn-glycerol 3-phosphate to form 1-acyl-sn-glycerol 3-phosphate (lysophosphatidic acid or LPA). Third, the enzyme 1-acyl-sn-glycerol-3-phosphate acyltransferase converts LPA into phosphatidic acid (PA or 1,2-diacyl-sn-glycerol 3-phosphate) by esterifying an acyl-group to the sn-2 position of the glycerol backbone. PA is then transferred to the inner mitochondrial membrane to continue cardiolipin synthesis. Fourth, magnesium-dependent phosphatidate cytidylyltransferase catalyzes the conversion of PA into CDP-diacylglycerol. Fifth, CDP-diacylglycerol--glycerol-3-phosphate 3-phosphatidyltransferase synthesizes phosphatidylglycerophosphate (PGP). Sixth, phosphatidylglycerophosphatase and protein-tyrosine phosphatase dephosphorylates PGP to form phosphatidylglycerol (PG). Last, cardiolipin synthase catalyzes the synthesis of cardiolipin by transferring a phosphatidyl group from a second CDP-diacylglycerol to PG. It requires a divalent metal cation cofactor. Newly synthesized cardiolipins undergo remodeling, a process carried out by the enzyme tafazzin. A mutated tafazzin gene disrupts this post-synthetic remodeling and causes Barth syndrome (BTHS), an X-linked human disease (PMID: 16973164). BTHS patients seem to lack acyl specificity and consequently, many potential cardiolipin species can exist (PMID: 16226238).

Proteins
Phosphatidate cytidylyltransferase 2 (CDS2, O95674); Cardiolipin synthase (CRLS1, Q9UJA2); CDP-diacylglycerol--glycerol-3-phosphate 3-phosphatidyltransferase, mitochondrial (PGS1, Q32NB8); Glycerol-3-phosphate acyltransferase 1, mitochondrial (GPAM, Q9HCL2); Glycerol-3-phosphate dehydrogenase [NAD(+)], cytoplasmic (GPD1, P21695); Phosphatidylglycerophosphatase and protein-tyrosine phosphatase 1 (PTPMT1, Q8WUK0); 1-acyl-sn-glycerol-3-phosphate acyltransferase epsilon (AGPAT5, Q9NUQ2)

Metabolites
CDP-DG(i-12:0/i-14:0); CDP-DG(i-12:0/i-21:0); CL(i-12:0/i-14:0/i-12:0/i-21:0); Coenzyme A; Cytidine monophosphate; Cytidine triphosphate; Dihydroxyacetone phosphate; Glycerol 3-phosphate; Hydrogen Ion; Isododecanoyl-CoA; Isotetradecanoyl-CoA; LPA(i-12:0/0:0); NAD; NADH; PA(i-12:0/i-14:0); PG(i-12:0/i-14:0); PGP(i-12:0/i-14:0); Phosphate; Pyrophosphate; Water

Steps
1. NADH + Dihydroxyacetone phosphate + Hydrogen Ion => NAD + Glycerol 3-phosphate; catalysed by Glycerol-3-phosphate dehydrogenase [NAD(+)], cytoplasmic (GPD1)
2. Isododecanoyl-CoA + Glycerol 3-phosphate => Coenzyme A + LPA(i-12:0/0:0); catalysed by Glycerol-3-phosphate acyltransferase 1, mitochondrial (GPAM)
3. LPA(i-12:0/0:0) + Isotetradecanoyl-CoA => Coenzyme A + PA(i-12:0/i-14:0); catalysed by 1-acyl-sn-glycerol-3-phosphate acyltransferase epsilon (AGPAT5)
4. PA(i-12:0/i-14:0) + Cytidine triphosphate => Pyrophosphate + CDP-DG(i-12:0/i-14:0); catalysed by Phosphatidate cytidylyltransferase 2 (CDS2); EC 2.7.7.41
5. Glycerol 3-phosphate + CDP-DG(i-12:0/i-14:0) => Cytidine monophosphate + PGP(i-12:0/i-14:0); catalysed by CDP-diacylglycerol--glycerol-3-phosphate 3-phosphatidyltransferase, mitochondrial (PGS1); EC 2.7.8.5
6. PGP(i-12:0/i-14:0) + Water => PG(i-12:0/i-14:0) + Phosphate; catalysed by Phosphatidylglycerophosphatase and protein-tyrosine phosphatase 1 (PTPMT1)
7. CDP-DG(i-12:0/i-21:0) + PG(i-12:0/i-14:0) => Cytidine monophosphate + CL(i-12:0/i-14:0/i-12:0/i-21:0); catalysed by Cardiolipin synthase (CRLS1)

Linked pathways
Glycolysis via Dihydroxyacetone phosphate

References
PMID 16678169, PMID 21173190, PMID 22409430, PMID 18238778, PMID 16460752, PMID 24549054, PMID 7772607, PMID 14702039, PMID 17974005